AGORA2 Escherichia coli O104 H4 str 11 4404: Glycine, serine, alanine, and threonine metabolism
Organism: Escherichia coli O104 H4 str 11 4404
23 reactions and 44 genes.

1. Aminoacetone:Oxygen Oxidoreductase (Deaminating) (Flavin-Containing) (AACTOOR), EC 1.4.3.21, 1.4.3.4, 1.4.3.6
   ammonioacetone + H2O + O2 → Hydrogen peroxide + methylglyoxal + Ammonium  (cytosol)
   Genes: EUHG_RS01790

2. O3-Acetyl-L-serine acetate-lyase (adding 3,4-dihydroxypyridin-1-yl) (ALSAR)
   3,4-Dihydroxypyridine + O-Acetyl-L-serine ⇌ 3-(3,4-Dihydroxypyridin-1-yl)-L-alanine + Acetate + 2 H+  (cytosol)
   Genes: WP_001034031.1 or EUHG_RS22095

3. aspartate kinase, irreversible (ASPKi)
   L-aspartate + ATP → 4-Phospho-L-aspartate + ADP  (cytosol)
   Genes: 1068614.3.2775.peg or 1068614.3.2855.peg or 1068614.3.3306.peg

4. aspartate-semialdehyde dehydrogenase (ASAD), EC 1.2.1.11
   L-Aspartate 4-semialdehyde + NADP+ + phosphate ⇌ 4-Phospho-L-aspartate + H+ + NADPH  (cytosol)
   Genes: 1068614.3.2154_2.peg or 1068614.3.924_2.peg

5. choline dehydrogenase (CHOLD), EC 1.1.1.-, 1.1.1.1
   Choline + NAD+ → betaine aldehyde + H+ + NADH  (cytosol)
   Genes: EUHG_RS07965 or (WP_001386983.1 or EUHG_RS02650 or EUHG_RS14040 or WP_000061766.1 or EUHG_RS01370 or WP_000737352.1 or EUHG_RS10200 or EUHG_RS28975 or EUHG_RS07875 or EUHG_RS12325)

6. betaine-aldehyde dehydrogenase (BETALDHx), EC 1.2.1.8
   betaine aldehyde + H2O + NAD+ → glycine betaine + 2 H+ + NADH  (cytosol)
   Genes: EUHG_RS07960

7. betaine-aldehyde dehydrogenase (BETALDHy), EC 1.2.1.8
   betaine aldehyde + H2O + NADP+ → glycine betaine + 2 H+ + NADPH  (cytosol)
   Genes: EUHG_RS07960

8. homoserine dehydrogenase (NADH) (HSDx), EC 1.1.1.3
   L-homoserine + NAD+ ⇌ L-Aspartate 4-semialdehyde + H+ + NADH  (cytosol)
   Genes: 1068614.3.2775_1.peg or 1068614.3.3306_1.peg

9. homoserine dehydrogenase (NADPH) (HSDy), EC 1.1.1.3
   L-homoserine + NADP+ ⇌ L-Aspartate 4-semialdehyde + H+ + NADPH  (cytosol)
   Genes: 1068614.3.2775.peg or 1068614.3.3306.peg

10. homoserine kinase (HSK), EC 2.7.1.39
   ATP + L-homoserine → ADP + H+ + O-phosphonato-L-homoserine(2-)  (cytosol)
   Genes: 1068614.3.3307_6.peg

11. Threonine Synthase (THRS), EC 4.2.3.1
   H2O + O-phosphonato-L-homoserine(2-) → phosphate + L-threonine  (cytosol)
   Genes: 1068614.3.3308.peg

12. Threonine aldolase (THRAi)
   L-threonine → Acetaldehyde + Glycine  (cytosol)
   Genes: 1068614.3.4239.peg

13. glycine-cleavage complex (GCCa), EC 1.4.4.2
   Glycine + H+ + Lipoylprotein → S-Aminomethyldihydrolipoylprotein + CO2  (cytosol)
   Genes: EUHG_RS17895

14. glycine cleavage complex (GCCb), EC 2.1.2.10
   S-Aminomethyldihydrolipoylprotein + 5,6,7,8-Tetrahydrofolate → Dihydrolipolprotein + 5,10-Methylenetetrahydrofolate + Ammonium  (cytosol)
   Genes: (EUHG_RS17890 and EUHG_RS17885) or (WP_001028614.1 or WP_000173474.1 or EUHG_RS19825)

15. glycine-cleavage complex (GCCc), EC 1.8.1.4
   Dihydrolipolprotein + NAD+ → H+ + Lipoylprotein + NADH  (cytosol)
   Genes: EUHG_RS08995 or (EUHG_RS17895 and EUHG_RS17890) or unknown genes and EUHG_RS17890)

16. Glycine Hydroxymethyltransferase, Reversible (GHMT2r), EC 2.1.2.1
   L-serine + 5,6,7,8-Tetrahydrofolate ⇌ Glycine + H2O + 5,10-Methylenetetrahydrofolate  (cytosol)
   Genes: 1068614.3.1177.peg

17. glycine C-acetyltransferase (GLYAT), EC 2.3.1.29
   Acetyl-CoA + Glycine ⇌ L-2-amino-3-oxobutanoic acid + CoA  (cytosol)
   Genes: 1068614.3.1715_5.peg or 1068614.3.2389_4.peg

18. L-threonine dehydrogenase (THRD), EC 1.1.1.103
   NAD+ + L-threonine → L-2-amino-3-oxobutanoic acid + H+ + NADH  (cytosol)
   Genes: 1068614.3.2388.peg

19. L-Threonine Deaminase (THRD_L), EC 4.3.1.19
   L-threonine → 2-Oxobutanoate + Ammonium  (cytosol)
   Genes: 1068614.3.1850_2.peg or 1068614.3.2598_3.peg

20. O-carbamoyl-L-serine ammonia-lyase (decarboxylating; pyruvate-forming) (OCSERAL)
   H2O + H+ + O-Carbamoyl-L-serine ⇌ CO2 + 2 Ammonium + Pyruvate  (cytosol)
   Genes: WP_000626410.1

21. Phosphoserine Transaminase (PSERT), EC 2.6.1.52
   3-phosphonatooxypyruvate(3-) + L-glutamate → 2-Oxoglutarate + O-Phospho-L-serine  (cytosol)
   Genes: 1068614.3.4278_2.peg

22. Phosphoserine Phosphatase (L-Serine) (PSP_L), EC 3.1.3.3
   H2O + O-Phospho-L-serine → phosphate + L-serine  (cytosol)
   Genes: 1068614.3.1186_6.peg or 1068614.3.3289_4.peg

23. d_Serine deaminase (SERD_D), EC 4.3.1.18
   D-serine → Ammonium + Pyruvate  (cytosol)
   Genes: WP_000426433.1 or EUHG_RS20450